One subsystem of RPMI_8226 (SysBioChalmers/EnzymeConstrained_humanModels), a genome-scale metabolic model of Homo sapiens: 69 reactions and 18 genes.

1. beta oxidation of 3-S-hydroxy-pravastatin-CoA to tatranor-CoA derivative in hepatocytes, mitochondria, EC 1.3.99.-, 4.2.1.17, 1.1.1.211, 2.3.1.16
   2 CoA + 2 FAD + 2 H2O + 2 NAD+ + 3'-S-hydroxy-pravastatin-CoA => 2 acetyl-CoA + 2 FADH2 + 2 H+ + 2 NADH + O2 + 3'-S-hydroxy-pravastatin-tetranor-CoA  (mitochondria)
   Genes: ACADVL or HADHA or HADHB
   Evidence: PMID 1680649

2. efflux of 3-S-hydroxy-pravastatin-tetranor into bile
   ATP [cytosol] + H2O [cytosol] + 3'-S-hydroxy-pravastatin-tetranor [cytosol] => ADP [cytosol] + H+ [cytosol] + Pi [cytosol] + 3'-S-hydroxy-pravastatin-tetranor [extracellular]
   Genes: ABCG2
   Evidence: PMID 16714062, 17177112

3. exit of 3-S-hydroxy-pravastatin-tetranor into hepatic vein
   3'-S-hydroxy-pravastatin-tetranor [cytosol] <=> 3'-S-hydroxy-pravastatin-tetranor [extracellular]
   Evidence: PMID 1680649, 11192473, 9804052, 16714062, 18563955

4. efflux of 3-S-hydroxy-pravastatin into bile
   ATP [cytosol] + H2O [cytosol] + 3'-S-hydroxy-pravastatin [cytosol] => ADP [cytosol] + H+ [cytosol] + Pi [cytosol] + 3'-S-hydroxy-pravastatin [extracellular]
   Genes: ABCG2
   Evidence: PMID 16714062, 17177112

5. 3-hydroxy pravastatin exit into portal blood
   3'-S-hydroxy-pravastatin [cytosol] <=> 3'-S-hydroxy-pravastatin [extracellular]
   Evidence: PMID 11192473

6. efflux of 3-alpha-iso-pravastatin into bile
   ATP [cytosol] + H2O [cytosol] + 3-alpha-iso-pravastatin [cytosol] => ADP [cytosol] + H+ [cytosol] + Pi [cytosol] + 3-alpha-iso-pravastatin [extracellular]
   Genes: ABCG2
   Evidence: PMID 16714062, 17177112

7. 3-alpha-iso-pravastatin exit into portal blood
   3-alpha-iso-pravastatin [cytosol] <=> 3-alpha-iso-pravastatin [extracellular]
   Evidence: PMID 11192473

8. efflux of 3-keto-5,6,-dihydroxy-pravastatin into bile
   ATP [cytosol] + H2O [cytosol] + 3-keto-5,6,-dihydroxy-pravastatin [cytosol] => ADP [cytosol] + H+ [cytosol] + Pi [cytosol] + 3-keto-5,6,-dihydroxy-pravastatin [extracellular]
   Genes: ABCG2
   Evidence: PMID 16714062, 17177112

9. exit of 3-keto-5,6,-dihydroxy-pravastatin into hepatic vein
   3-keto-5,6,-dihydroxy-pravastatin [cytosol] <=> 3-keto-5,6,-dihydroxy-pravastatin [extracellular]
   Evidence: PMID 1680649, 11192473, 9804052, 16714062, 18563955

10. efflux of 5,6-epoxy-3-alpha-iso-pravastatin into bile
   ATP [cytosol] + H2O [cytosol] + 5,6-epoxy-3-alpha-iso-pravastatin [cytosol] => ADP [cytosol] + H+ [cytosol] + Pi [cytosol] + 5,6-epoxy-3-alpha-iso-pravastatin [extracellular]
   Genes: ABCG2
   Evidence: PMID 16714062, 17177112

11. exit of 5,6-epoxy-3-alpha-iso-pravastatin into hepatic vein
   5,6-epoxy-3-alpha-iso-pravastatin [cytosol] <=> 5,6-epoxy-3-alpha-iso-pravastatin [extracellular]
   Evidence: PMID 1680649, 11192473, 9804052, 16714062, 18563955

12. efflux of 6-epipravastatin into bile
   ATP [cytosol] + H2O [cytosol] + 6-epipravastatin [cytosol] => ADP [cytosol] + H+ [cytosol] + Pi [cytosol] + 6-epipravastatin [extracellular]
   Genes: ABCG2
   Evidence: PMID 16714062, 17177112

13. 6-epi-pravastatin exit into portal blood
   6-epipravastatin [cytosol] <=> 6-epipravastatin [extracellular]
   Evidence: PMID 11192473

14. efflux of 7-hydroxy-3-alpha-iso-pravastatin into bile
   ATP [cytosol] + H2O [cytosol] + 7-hydroxy-3-alpha-iso-pravastatin [cytosol] => ADP [cytosol] + H+ [cytosol] + Pi [cytosol] + 7-hydroxy-3-alpha-iso-pravastatin [extracellular]
   Genes: ABCG2
   Evidence: PMID 16714062, 17177112

15. exit of 7-hydroxy-3-alpha-iso-pravastatin into hepatic vein
   7-hydroxy-3-alpha-iso-pravastatin [cytosol] <=> 7-hydroxy-3-alpha-iso-pravastatin [extracellular]
   Evidence: PMID 1680649, 11192473, 9804052, 16714062, 18563955

16. uptake of acetaminophen by enterocytes
   acetaminophen/paracetamol [extracellular] <=> acetaminophen/paracetamol [cytosol]
   Evidence: PMID 8165189, 34689

17. sulphation of acetaminophen in hepatocytes, EC 2.8.2.1
   PAPS + acetaminophen/paracetamol => H+ + PAP + sulphate-conjugate-acetaminophen  (cytosol)
   Genes: SULT1A1
   Evidence: PMID 2088871, 11535246, 9194521, 11215692

18. efflux of acetaminophen-sulphate into hepatic vein
   ATP [cytosol] + H2O [cytosol] + sulphate-conjugate-acetaminophen [cytosol] => ADP [cytosol] + H+ [cytosol] + Pi [cytosol] + sulphate-conjugate-acetaminophen [extracellular]
   Genes: ABCC4
   Evidence: PMID 17640958

19. uptake of allopurinol by the hepatocytes
   allopurinol [extracellular] <=> allopurinol [cytosol]
   Genes: SLC22A7
   Evidence: PMID 17655371

20. oxidation of allopurinol to oxypurinol in hepatocytes, EC 1.17.3.2, 1.2.3.1
   H2O + O2 + allopurinol => H2O2 + oxypurinol  (cytosol)
   Genes: XDH
   Evidence: PMID 17655371

21. uptake of atorvastatin by enterocytes by MCT1
   H+ [extracellular] + atorvastatin-acid [extracellular] <=> H+ [cytosol] + atorvastatin-acid [cytosol]
   Genes: SLC16A1
   Evidence: PMID 10751037, 14695265, 9639576

22. exit of cerivastatin-M1 into hepatic vein
   cerivastatin-M1 [cytosol] <=> cerivastatin-M1 [extracellular]
   Evidence: PMID 10976657

23. efflux of cerivastatin-M1 into bile
   ATP [cytosol] + H2O [cytosol] + cerivastatin-M1 [cytosol] => ADP [cytosol] + H+ [cytosol] + Pi [cytosol] + cerivastatin-M1 [extracellular]
   Genes: ABCG2

24. efflux of cerivastatin-M23 into bile
   ATP [cytosol] + H2O [cytosol] + cerivastatin-M23 [cytosol] => ADP [cytosol] + H+ [cytosol] + Pi [cytosol] + cerivastatin-M23 [extracellular]
   Genes: ABCG2

25. exit of cerivastatin-M23 into hepatic vein
   cerivastatin-M23 [cytosol] <=> cerivastatin-M23 [extracellular]
   Evidence: PMID 10976657

26. efflux of cerivastatin-M24 into bile
   ATP [cytosol] + H2O [cytosol] + cerivastatin-M24 [cytosol] => ADP [cytosol] + H+ [cytosol] + Pi [cytosol] + cerivastatin-M24 [extracellular]
   Genes: ABCG2

27. exit of cerivastatin-M24 into hepatic vein
   cerivastatin-M24 [cytosol] <=> cerivastatin-M24 [extracellular]
   Evidence: PMID 10976657

28. efflux of desacyl dehydro-pravastatin into bile
   ATP [cytosol] + H2O [cytosol] + desacyl dehydro-pravastatin [cytosol] => ADP [cytosol] + H+ [cytosol] + Pi [cytosol] + desacyl dehydro-pravastatin [extracellular]
   Genes: ABCG2
   Evidence: PMID 16714062, 17177112

29. exit of desacyl dehydro-pravastatin into hepatic vein
   desacyl dehydro-pravastatin [cytosol] <=> desacyl dehydro-pravastatin [extracellular]
   Evidence: PMID 1680649, 11192473, 9804052, 16714062, 18563955

30. efflux of fluvastatin from enterocytes into portal blood
   fluvastatin [cytosol] <=> fluvastatin [extracellular]
   Evidence: PMID 11368292

31. uptake of ibuprofen-R into hepatocytes
   urate [cytosol] + ibuprofen-R [extracellular] <=> urate [extracellular] + ibuprofen-R [cytosol]
   Evidence: PMID 9918568, 21389119, 10462545, 18309312, 12883891

32. thioesterification of ibuprofen_R in hepatocytes, EC 6.2.1.3
   ATP + CoA + ibuprofen-R => AMP + PPi + ibuprofen-CoA-R form  (cytosol)
   Genes: ACSL1
   Evidence: PMID 10725307, 1859831, 8381432, 18988084

33. chiral conversion of R to S form of iburpofen in hepatocytes, EC 5.1.99.4
   ibuprofen-CoA-R form <=> ibuprofen-CoA-S form  (cytosol)
   Genes: AMACR
   Evidence: PMID 8381432, 19949916

34. hydrolysis of ibuprofen-CoA in hepatocytes, EC 3.1.2.2, 3.1.2.27, 3.1.2.-
   H2O + ibuprofen-CoA-S form => CoA + H+ + ibuprofen-S  (cytosol)
   Genes: ACOT8
   Evidence: PMID 9299485

35. efflux of N-desmethyl-rosuvastatin into bile
   ATP [cytosol] + H2O [cytosol] + N-desmethyl-rosuvastatin [cytosol] => ADP [cytosol] + H+ [cytosol] + Pi [cytosol] + N-desmethyl-rosuvastatin [extracellular]
   Genes: ABCG2

36. efflux of pitavastatin by BCRP from the enterocytes into lumen
   ATP [cytosol] + H2O [cytosol] + pitavastatin [cytosol] => ADP [cytosol] + H+ [cytosol] + Pi [cytosol] + pitavastatin [extracellular]
   Genes: ABCG2
   Evidence: PMID 23140240

37. efflux of pitavastatin from enterocytes into portal blood
   pitavastatin [cytosol] <=> pitavastatin [extracellular]
   Evidence: PMID 17721009, 17657716, 17086094

38. efflux of pravastatin glucuronide into bile
   ATP [cytosol] + H2O [cytosol] + pravastatin glucuronide [cytosol] => ADP [cytosol] + H+ [cytosol] + Pi [cytosol] + pravastatin glucuronide [extracellular]
   Genes: ABCG2
   Evidence: PMID 16714062, 17177112

39. exit of pravastatin glucuronide into hepatic vein
   pravastatin glucuronide [cytosol] <=> pravastatin glucuronide [extracellular]
   Evidence: PMID 1680649, 11192473, 9804052, 16714062, 18563955

40. efflux of rosuvastatin by BCRP from the enterocytes into lumen
   ATP [cytosol] + H2O [cytosol] + rosuvastatin [cytosol] => ADP [cytosol] + H+ [cytosol] + Pi [cytosol] + rosuvastatin [extracellular]
   Genes: ABCG2
   Evidence: PMID 23140240

41. exit of rosuvastatin into hepatic vein
   rosuvastatin [cytosol] <=> rosuvastatin [extracellular]
   Evidence: PMID 11256847, 14693307

42. efflux of rosuvastatin-5S-lactone into bile
   ATP [cytosol] + H2O [cytosol] + rosuvastatin-5S-lactone [cytosol] => ADP [cytosol] + H+ [cytosol] + Pi [cytosol] + rosuvastatin-5S-lactone [extracellular]
   Genes: ABCG2

43. efflux of triol metabolite of pravastatin into bile
   ATP [cytosol] + H2O [cytosol] + triol metabolite of pravastatin [cytosol] => ADP [cytosol] + H+ [cytosol] + Pi [cytosol] + triol metabolite of pravastatin [extracellular]
   Genes: ABCG2
   Evidence: PMID 16714062, 17177112

44. exit of triol metabolite of pravastatin into hepatic vein
   triol metabolite of pravastatin [cytosol] <=> triol metabolite of pravastatin [extracellular]
   Evidence: PMID 1680649, 11192473, 9804052, 16714062, 18563955

45. 3HPVSCOAitm
   3'-S-hydroxy-pravastatin-CoA [mitochondria] <=> 3'-S-hydroxy-pravastatin-CoA [cytosol]

46. 3HPVSCOAitx
   3'-S-hydroxy-pravastatin-CoA [cytosol] <=> 3'-S-hydroxy-pravastatin-CoA [peroxisome]

47. beta oxidation of 3-S-hydroxy-pravastatin-CoA to tetranor-CoA in hepatocytes, peroxisomes, EC 1.3.3.6, 4.2.1.17, 1.1.1.35, 2.3.1.16
   2 CoA + 2 H2O + 2 NAD+ + O2 + 3'-S-hydroxy-pravastatin-CoA => 2 acetyl-CoA + 2 H+ + 2 H2O2 + 2 NADH + 3'-S-hydroxy-pravastatin-tetranor-CoA  (peroxisome)
   Genes: ACAA1 or HSD17B4 or ACOX1
   Evidence: PMID 1680649

48. FVSitx
   fluvastatin [cytosol] <=> fluvastatin [peroxisome]

49. formation of deoxy-fluvastatin-dinor, EC 1.3.3.6, 4.2.1.17, 1.1.1.35, 2.3.1.16
   CoA + H2O + NAD+ + fluvastatin => acetyl-CoA + H+ + H2O2 + NADH + deoxy-fluvastatin-dinor  (peroxisome)
   Genes: ACAA1 or HSD17B4 or ACOX1
   Evidence: PMID 9804052, 8104114

50. NDERSVitr
   N-desmethyl-rosuvastatin [cytosol] <=> N-desmethyl-rosuvastatin [endoplasmic reticulum]

51. RSVLACitr
   rosuvastatin-5S-lactone [cytosol] <=> rosuvastatin-5S-lactone [endoplasmic reticulum]

52. 3HPVSCOAhc
   ATP + CoA + 3'-S-hydroxy-pravastatin => AMP + PPi + 3'-S-hydroxy-pravastatin-CoA  (cytosol)

53. FVSCOAhc
   ATP + CoA + fluvastatin => AMP + PPi + fluvastatin-CoA form  (cytosol)

54. FVSCOAitx
   fluvastatin-CoA form [cytosol] <=> fluvastatin-CoA form [peroxisome]

55. beta oxidation (4 cycles) & CYP oxidation of fluvastatin-CoA to des-isoproylpropionic-acid-fluvastatin-CoA in hepatocytes, EC 1.3.3.6, 4.2.1.17, 1.1.1.35, 2.3.1.16, 1.14.13.-
   4 CoA + 2 H2O + 4 NAD+ + NADPH + 2 O2 + fluvastatin-CoA form => 4 acetyl-CoA + 3 H+ + 2 H2O2 + 4 NADH + NADP+ + des-isoproylpropionic-acid-fluvastatin-CoA  (peroxisome)
   Genes: ACAA1 or HSD17B4 or ACOX1
   Evidence: PMID 9804052, 8104114

56. RSVitr
   rosuvastatin [cytosol] <=> rosuvastatin [endoplasmic reticulum]

57. demethylation of rosuvastatin in hepatocytes, EC 1.14.13.-
   H+ + NADPH + O2 + 2 SAH + rosuvastatin => H2O2 + NADP+ + 2 SAM + N-desmethyl-rosuvastatin  (endoplasmic reticulum)
   Genes: CYP2C9
   Evidence: PMID 14693307, 11256847, 22108655

58. glucuronidation of rosuvastatin in hepatocytes
   2 UDP-glucuronate + rosuvastatin => 2 UDP + rosuvastatin-glucuronide  (endoplasmic reticulum)
   Evidence: PMID 14693307, 11256847, 22108655

59. spontaneous conversion to rosuvastatin-5S-lactone in hepatocytes
   rosuvastatin-glucuronide => 2 glucuronate + rosuvastatin-5S-lactone  (endoplasmic reticulum)
   Evidence: PMID 14693307, 11256847, 22108655, 11950779, 15801541

60. efflux of cerivastatin by P-gp or BCRP from the enterocytes into lumen, EC 3.6.3.44
   ATP [cytosol] + H2O [cytosol] + cerivastatin [cytosol] => ADP [cytosol] + H+ [cytosol] + Pi [cytosol] + cerivastatin [extracellular]
   Genes: ABCG2
   Evidence: PMID 20103563

61. cerivastatin uptake by enterocytes
   cerivastatin [extracellular] <=> cerivastatin [cytosol]
   Evidence: PMID 10976657

62. beta-glucuronidase of cerivastatin-M1-glucuronide to M1 form, EC 3.2.1.31
   H2O + cerivastatin-M1-glucuronide => glucuronate + cerivastatin-M1  (endoplasmic reticulum)
   Genes: GUSB
   Evidence: PMID 9172950, 11950779, 15801541

63. glucuronidation of cerivastatin-M1, EC 2.4.1.17
   UDP-glucuronate + cerivastatin-M1 => H+ + UDP + cerivastatin-M1-glucuronide  (endoplasmic reticulum)
   Genes: UGT1A1
   Evidence: PMID 9172950, 11950779, 15801541

64. beta-glucuronidase of cerivastatin-M23-glucuronide to M23 form, EC 3.2.1.31
   H2O + cerivastatin-M23-glucuronide => glucuronate + cerivastatin-M23  (endoplasmic reticulum)
   Genes: GUSB
   Evidence: PMID 9172950, 11950779, 15801541

65. glucuronidation of cerivastatin-M23, EC 2.4.1.17
   UDP-glucuronate + cerivastatin-M23 => H+ + UDP + cerivastatin-M23-glucuronide  (endoplasmic reticulum)
   Genes: UGT1A1
   Evidence: PMID 9172950, 11950779, 15801541

66. pravastatin efflux into lumen for excretion into feces
   ATP [cytosol] + H2O [cytosol] + pravastatin [cytosol] => ADP [cytosol] + H+ [cytosol] + Pi [cytosol] + pravastatin [extracellular]
   Genes: ABCG2
   Evidence: PMID 17177112

67. uptake of pravastatin by enterocytes via proton coupled mechanism
   H+ [extracellular] + pravastatin [extracellular] <=> H+ [cytosol] + pravastatin [cytosol]
   Evidence: PMID 11192473, 1680649

68. beta-glucuronidation of simvastatin-acyl-glucuronide to simvastatin dihydroxy acid form, EC 3.2.1.31
   H2O + simvastatin-acyl-glucuronide => glucuronate + H+ + simvastatin dihydroxy acid form  (endoplasmic reticulum)
   Genes: GUSB
   Evidence: PMID 11950779

69. glucuronidation of the open acid form of simvastatin, EC 2.4.1.17
   UDP-glucuronate + simvastatin dihydroxy acid form => UDP + simvastatin-acyl-glucuronide  (endoplasmic reticulum)
   Genes: UGT1A1
   Evidence: PMID 11950779

Genes: ACADVL, HADHA, HADHB, ACAA1, HSD17B4, ACOX1, ABCG2, SULT1A1, XDH, SLC22A7, SLC16A1, GUSB, UGT1A1, ACSL1, AMACR, ACOT8, CYP2C9, ABCC4

Subsystem: Drug metabolism